Gut microbiome atlas model msp_0190: Reactions with no subsystem (part 1 of 3)
Organism: Bacteroides sp. CAG:530 (metagenomic species pangenome msp_0190)
498 reactions.

1. Triphosphate phosphohydrolase (rxn00106), EC 3.6.1.25, 3.6.1.1
   Phosphate + PPi -> H2O + Triphosphate  (cytosol)

2. ATP:polyphosphate phosphotransferase (rxn00104), EC 2.7.4.1
   ADP + H+ + Triphosphate -> ATP + PPi  (cytosol)

3. adenylate kinase (Inorganic triphosphate) (rxn10052), EC 2.7.4.3
   AMP + H+ + Triphosphate <-> ADP + PPi  (cytosol)

4. (S)-Lactate adenylohydrolase (rxn00135), EC 3.6.1.29
   H2O + P1,P2-Bis(5'-adenosyl) triphosphate <-> ADP + AMP  (cytosol)

5. Adenosine 3',5'-bisphosphate 3'(2')-phosphohydrolase (rxn00137), EC 3.1.3.7
   H2O + Adenosine 3-5-bisphosphate -> Phosphate + AMP + H+  (cytosol)

6. Acetyl-CoA:glycine C-acetyltransferase (rxn00273), EC 2.3.1.29
   CoA + 2-Amino-acetoacetate -> Acetyl-CoA + Glycine  (cytosol)

7. Acetyl-CoA:maltose O-acetyltransferase (rxn01133), EC 2.3.1.79
   Acetyl-CoA + Maltose -> CoA + Acetyl-maltose  (cytosol)

8. Acetyl-CoA:chloramphenicol O3-acetyltransferase (rxn02199), EC 2.3.1.28
   Acetyl-CoA + Chloramphenicol -> CoA + Chloramphenicol 3-acetate  (cytosol)

9. Acyl-CoA:acetate CoA-transferase (rxn05833), EC 2.8.3.8
   Acetate + Acyl-CoA <-> Acetyl-CoA + Alkanate  (cytosol)

10. Acyl-CoA:beta-D-galactoside 6-acetyltransferase (rxn06190), EC 2.3.1.18
   Acetyl-CoA + beta-D-Galactoside -> CoA + 6-Acetyl-beta-D-galactoside  (cytosol)

11. Acetyl-CoA:heparan-alpha-D-glucosaminide N-acetyltransferase (rxn06699), EC 2.3.1.78
   Acetyl-CoA + Heparan sulfate alpha-D-glucosaminide <-> CoA + Heparan sulfate N-acetyl-alpha-D-glucosaminide  (cytosol)

12. D-glucose O-acetyltransferase (rxn08607), EC 2.3.1.79
   Acetyl-CoA + D-Glucose -> CoA + 6-Acetyl-D-glucose  (cytosol)

13. Acetyl-CoA:hexanoate-CoA transferase (rxn08733), EC 2.8.3.8
   Acetyl-CoA + Hexanoate <-> Acetate + Hexanoyl-CoA  (cytosol)

14. Acetate:citrate-(pro-3S)-lyase(thiol-form) ligase (AMP-forming) (rxn06694), EC 6.2.1.22
   ATP + Acetate + H+ + Citrate (pro-3S)-lyase (thiol form) <-> PPi + AMP + Citrate (pro-3S)-lyase (acetyl form)  (cytosol)

15. Spermidine acetyltransferase (N8) (rxn09265), EC 2.3.1.57
   Acetyl-CoA + Spermidine -> CoA + H+ + N8-Acetylspermidine  (cytosol)

16. Spermidine acetyltransferase (spermine) (rxn09949), EC 2.3.1.57
   2 Acetyl-CoA + Spermine -> 2 CoA + 2 H+ + N1,N12-Diacetylspermine  (cytosol)

17. acetyl-CoA:phosphinothricin N-acetyltransferase (rxn14279), EC 2.3.1.183
   Acetyl-CoA + Phosphinothricin <-> CoA + N-Acetylphinothricin  (cytosol)

18. Biomass_Bacteria
   54.613 H2O + 59.98 ATP + 0.001787 NAD + 4.5e-05 NADH + 0.000335 NADPH + 0.000112 NADP + 0.000168 CoA + 0.01128 NH3 + 0.000223 FAD + 0.000223 Pyridoxal phosphate + 0.000223 S-Adenosyl-L-methionine + 0.000279 Acetyl-CoA + 0.2557 L-Glutamate + 0.000223 Heme + 0.003008 Mn2+ + 0.5953 Glycine + 0.003008 Zn2+ + 0.4991 L-Alanine + 0.2091 GTP + 0.3334 L-Lysine + 0.2342 L-Aspartate + 0.000223 GSH + 0.00376 Sulfate + 0.2874 L-Arginine + 0.1298 CTP + 0.2557 L-Glutamine + 0.2097 L-Serine + 0.000223 TPP + 0.003008 Cu2+ + 0.1493 L-Methionine + 0.1401 UTP + 0.004512 Ca2+ + 0.05523 L-Tryptophan + 0.18 L-Phenylalanine + 0.134 L-Tyrosine + 3.1e-05 Malonyl-CoA + 9.8e-05 Succinyl-CoA + 0.08899 L-Cysteine + 0.000223 Tetrahydrofolate + 0.004512 Cl- + 0.4378 L-Leucine + 0.02481 dATP + 0.03327 Putrescine + 0.0921 L-Histidine + 0.000223 5-10-Methylenetetrahydrofolate + 0.2148 L-Proline + 0.2342 L-Asparagine + 0.003008 Co2+ + 0.4119 L-Valine + 0.2465 L-Threonine + 0.000223 10-Formyltetrahydrofolate + 0.000223 Chorismate + 0.000223 Riboflavin + 0.02561 dGTP + 0.007519 Mg + 0.006744 Spermidine + 0.2823 L-Isoleucine + 0.000223 5-Methyltetrahydrofolate + 0.02561 dCTP + 0.02481 TTP + 0.000223 Siroheme + 5.5e-05 Bactoprenyl diphosphate + 0.006767 Fe2+ + 0.006767 fe3 + 0.001345 two linked disacharide tripeptide murein units (uncrosslinked, middle of chain) + 0.000605 two disacharide linked murein units, tripeptide crosslinked tetrapeptide (A2pm->D-ala) (middle of chain) + 0.005381 two linked disacharide tetrapeptide murein units (uncrosslinked, middle of chain) + 0.005448 two disacharide linked murein units, tetrapeptide corsslinked tetrapeptide (A2pm->D-ala) (middle of chain) + 0.000673 three disacharide linked murein units (tetrapeptide crosslinked tetrapeptide (A2pm->D-ala) & tetrapeptide corsslinked tetrapeptide (A2pm->D-ala)) (middle of chain) -> 59.81 ADP + 58.8062 Phosphate + 0.7498 PPi + 59.81 H+ + Biomass  (cytosol)

19. Glycodeoxycholate amidohydrolase (rxn03094), EC 3.5.1.24
   H2O + Glycodeoxycholate <-> Glycine + Deoxycholate  (cytosol)

20. glycine-cleavage complex (lipoamide), mitochondrial (rxn09499), EC 1.4.4.2
   Glycine + H+ + Lipoamide <-> CO2 + S-aminomethyldihydrolipoamide  (cytosol)

21. glycine-cleavage system (lipoamide) irreversible, mitochondrial (rxn09498), EC 2.1.2.10
   Tetrahydrofolate + S-aminomethyldihydrolipoamide <-> NH3 + 5-10-Methylenetetrahydrofolate + Dihydrolipoamide  (cytosol)

22. 5-Methyltetrahyfrofolate:(acceptor) oxidoreductase (rxn00909), EC 1.5.1.20, 1.7.99.5
   5-10-Methylenetetrahydrofolate + FADH2 <-> FAD + 5-Methyltetrahydrofolate  (cytosol)

23. TMDSf (rxn11007), EC 2.1.1.45
   5-10-Methylenetetrahydrofolate + dUMP + FMNH2 <-> FMN + Tetrahydrofolate + dTMP  (cytosol)

24. PDH2 (rxn10951), EC 1.2.7.1
   CoA + Pyruvate + FMN + H+ -> CO2 + Acetyl-CoA + FMNH2  (cytosol)

25. 5,6,7,8-Tetrahydrofolate:NAD+ oxidoreductase (rxn00685), EC 1.5.1.3
   NAD + Tetrahydrofolate -> NADH + 3 H+ + Folate  (cytosol)

26. 5,6,7,8-Tetrahydrofolate:NADP+ oxidoreductase (rxn00687), EC 1.5.1.3
   NADP + Tetrahydrofolate -> NADPH + 3 H+ + Folate  (cytosol)

27. Dihydrolipoamide:NAD+ oxidoreductase (rxn01241), EC 1.8.1.4
   NAD + Dihydrolipoamide <-> NADH + H+ + Lipoamide  (cytosol)

28. thiazole phosphate synthesis (xylulose 5-phosphate), yeast-specific (rxn09631)
   Glycine + H+ + L-Cysteine + D-Xylulose5-phosphate + O-Acetyl-L-homoserine -> 3 H2O + CO2 + NH3 + Pyruvate + Acetate + GABA + 4-Methyl-5--2-phosphoethyl-thiazole  (cytosol)

29. Cystathionine L-homocysteine-lyase (deaminating) (rxn00950), EC 4.4.1.8
   H2O + Cystathionine <-> NH3 + Pyruvate + Homocysteine  (cytosol)

30. 2-Acetolactate pyruvate-lyase (carboxylating) (rxn02185), EC 2.2.1.6
   TPP + ALCTT <-> Pyruvate + 2-Hydroxyethyl-ThPP  (cytosol)

31. rxn05938, EC 1.2.7.1
   CoA + Pyruvate + Oxidizedferredoxin -> CO2 + Acetyl-CoA + H+ + Reducedferredoxin  (cytosol)

32. L-Glutamate:ferredoxin oxidoreductase (transaminating) (rxn05760), EC 1.4.7.1
   2 L-Glutamate + Oxidizedferredoxin <-> 2-Oxoglutarate + L-Glutamine + 2 H+ + Reducedferredoxin  (cytosol)

33. 4-Hydroxy-L-glutamate:2-oxoglutarate aminotransferase (rxn02339), EC 2.6.1.23, 2.6.1.1
   2-Oxoglutarate + 4-Hydroxy-L-glutamate <-> L-Glutamate + 4-Hydroxy-2-oxoglutarate  (cytosol)

34. 10-Formyltetrahydrofolate:L-glutamate ligase (ADP-forming) (rxn01210), EC 6.3.2.12, 6.3.2.17
   ATP + L-Glutamate + 10-Formyltetrahydrofolate -> ADP + Phosphate + H+ + 10-Formyl-THF-L-glutamate  (cytosol)

35. 10-Formyltetrahydrofolyl L-glutamate:L-glutamate gamma-ligase (rxn06882), EC 6.3.2.17
   ATP + L-Glutamate + 10-Formyl-THF-L-glutamate -> ADP + Phosphate + H+ + 10-Formyl-THF-polyglutamate  (cytosol)

36. 2-oxoglutarate synthase (rev) (rxn05939), EC 1.2.7.3
   CO2 + H+ + Succinyl-CoA + Reducedferredoxin <-> CoA + 2-Oxoglutarate + Oxidizedferredoxin  (cytosol)

37. rxn11732, EC 1.1.1.95
   NADH + 2-Oxoglutarate + H+ -> NAD + 2-Hydroxyglutarate  (cytosol)

38. 2-oxobutanoate:ferredoxin 2-oxidoreductase (CoA-propionylating) (rxn05940), EC 1.2.7.1, 1.2.7.2
   CoA + 2-Oxobutyrate + Oxidizedferredoxin <-> CO2 + H+ + Propionyl-CoA + Reducedferredoxin  (cytosol)

39. 3-(indol-3-yl)pyruvate:ferredoxin oxidoreductase (rxn07193), EC 1.2.7.8
   CO2 + H+ + S-2-(Indol-3-yl)acetyl-CoA + Reducedferredoxin -> CoA + Indolepyruvate + Oxidizedferredoxin  (cytosol)

40. Phosphoenolpyruvate:protein-L-histidine N-pros-phosphotransferase (rxn06200), EC 2.7.3.9
   Pyruvate + H+ + Protein N-pros-phosphohistidine -> Phosphoenolpyruvate + Protein histidine  (cytosol)

41. CTP:pyruvate O2-phosphotransferase (rxn00411), EC 2.7.1.40
   Phosphoenolpyruvate + CDP -> Pyruvate + CTP  (cytosol)

42. rxn90004, EC 2.7.1.40
   Pyruvate + dCTP <-> Phosphoenolpyruvate + dCDP  (cytosol)

43. UTP:pyruvate O2-phosphotransferase (rxn00460), EC 2.7.1.40
   UDP + Phosphoenolpyruvate -> Pyruvate + UTP  (cytosol)

44. rxn90005, EC 2.7.1.40
   Pyruvate + TTP <-> Phosphoenolpyruvate + dTDP  (cytosol)

45. ITP:pyruvate O2-phosphotransferase (rxn00517), EC 2.7.1.40
   Phosphoenolpyruvate + IDP -> Pyruvate + ITP  (cytosol)

46. ITP:D-fructose-6-phosphate 1-phosphotransferase (rxn00557), EC 2.7.1.11
   ITP + D-fructose-6-phosphate -> IDP + D-fructose-1,6-bisphosphate  (cytosol)

47. adentylate kinase (ITP) (rxn08067), EC 2.7.4.3
   AMP + ITP <-> ADP + IDP  (cytosol)

48. ITP:Sedoheptulose 7-phosphate 1-phosphotransferase (rxn01348), EC 2.7.1.11
   ITP + Sedoheptulose7-phosphate -> IDP + Sedoheptulose 1,7-bisphosphate  (cytosol)

49. UTP:D-fructose-6-phosphate 1-phosphotransferase (rxn00556), EC 2.7.1.11
   UTP + D-fructose-6-phosphate -> UDP + D-fructose-1,6-bisphosphate  (cytosol)

50. UTP:Sedoheptulose 7-phosphate 1-phosphotransferase (rxn01347), EC 2.7.1.11
   UTP + Sedoheptulose7-phosphate -> UDP + Sedoheptulose 1,7-bisphosphate  (cytosol)

51. UDP-N-acetylglucosamine diphosphorylase (rxn09486), EC 2.7.7.23
   UTP + N-Acetyl-D-glucosamine1-phosphate <-> PPi + UDP-N-acetyl-D-galactosamine  (cytosol)

52. UDP-N-acetyl-D-galactosamine pyrophosphohydrolase (periplasm) (rxn09340), EC 3.6.1.45
   H2O + UDP-N-acetyl-D-galactosamine -> UMP + N-Acetyl-D-galactosamine 1-phosphate  (cytosol)

53. UDPMurAc(oyl-L-Ala-D-gamma-Glu-L-Lys-D-Ala-D-Ala):undecaprenyl- (rxn03902), EC 2.7.8.13
   Undecaprenylphosphate + UDP-N-acetylmuramoyl-L-alanyl-D-glutamyl-L-lysyl-D-alanyl-D-alanine <-> UMP + N-acetylmuramoyl-L-alanyl-D-glutamyl-L-lysyl-D-alanyl-D-alanine-diphosphoundecaprenol  (cytosol)

54. UDP-N-acetylglucosamine-N-acetylmuramyl-(pentapeptide)pyrophosphoryl-undecaprenol N-acetylglucosamine transferase (rxn03405), EC 2.4.1.227
   UDP-N-acetylglucosamine + N-acetylmuramoyl-L-alanyl-D-glutamyl-L-lysyl-D-alanyl-D-alanine-diphosphoundecaprenol <-> UDP + Undecaprenyl-diphospho-N-acetylmuramoyl-(N-acetylglucosamine)-L-alanyl-D-glutamyl-L-lysyl-D-alanyl-D-alanine  (cytosol)

55. Undecaprenyl-diphospho-N-acetylmuramoyl-(N-acetylglucosamine)- (rxn03406), EC 6.3.1.2
   ATP + NH3 + Undecaprenyl-diphospho-N-acetylmuramoyl-(N-acetylglucosamine)-L-alanyl-D-glutamyl-L-lysyl-D-alanyl-D-alanine -> ADP + Phosphate + H+ + Undecaprenyl-diphospho-N-acetylmuramoyl-(N-acetylglucosamine)-L-alanyl-D-glutaminyl-L-lysyl-D-alanyl-D-alanine  (cytosol)

56. L-Alanyl-tRNA:UDP-N-acetylmuramoyl-L-alanyl-D-glutamyl-L-lysyl-D- (rxn06836), EC 2.3.2.10
   Undecaprenyl-diphospho-N-acetylmuramoyl-(N-acetylglucosamine)-L-alanyl-D-glutaminyl-L-lysyl-D-alanyl-D-alanine + 5 Glycyl-tRNA(Gly) -> 5 H+ + Undecaprenyl-diphospho-N-acetylmuramoyl-(N-acetylglucosamine)-L- alanyl-D-glutaminyl-L-lysyl-(glycyl)5-D-alanyl-D-alanine + 5 tRNA(Gly)  (cytosol)

57. L-Alanyl-tRNA:UDP-N-acetylmuramoyl-L-alanyl-D-glutamyl-L-lysyl-D- (rxn06837), EC 2.3.2.10
   4 H+ + Undecaprenyl-diphospho-N-acetylmuramoyl-(N-acetylglucosamine)-L- alanyl-D-isoglutaminyl-L-lysyl-(glycyl)5-D-alanyl-D-alanine + 5 tRNA(Gly) -> Undecaprenyl-diphospho-N-acetylmuramoyl-(N-acetylglucosamine)-L-alanyl-D-isoglutaminyl-L-lysyl-D-alanyl-D-alanine + 5 Glycyl-tRNA(Gly)  (cytosol)

58. L-Alanyl-tRNA:UDP-N-acetylmuramoyl-L-alanyl-D-glutamyl-L-lysyl-D- (rxn06838), EC 2.3.2.10
   Undecaprenyl-diphospho-N-acetylmuramoyl-(N-acetylglucosamine)-L-alanyl-D-glutaminyl-meso-2,6-diaminopimeloyl-D-alanyl-D-alanine + 5 Glycyl-tRNA(Gly) -> 5 H+ + Undecaprenyl-diphospho-N-acetylmuramoyl-(N-acetylglucosamine)-L- alanyl-D-glutaminyl-meso-2,6-diaminopimeloyl-(glycyl)5-D-alanyl-D- alanine + 5 tRNA(Gly)  (cytosol)

59. N-acetyl-D-galactosamine 1-phosphatase (periplasm) (rxn08035), EC 3.1.3.10
   H2O + N-Acetyl-D-galactosamine 1-phosphate -> Phosphate + H+ + N-Acetyl-D-chondrosamine  (cytosol)

60. CTP:D-fructose-6-phosphate 1-phosphotransferase (rxn00554), EC 2.7.1.11
   CTP + D-fructose-6-phosphate -> CDP + D-fructose-1,6-bisphosphate  (cytosol)

61. CTP:Sedoheptulose 7-phosphate 1-phosphotransferase (rxn01346), EC 2.7.1.11
   CTP + Sedoheptulose7-phosphate -> CDP + Sedoheptulose 1,7-bisphosphate  (cytosol)

62. CTP:N-acylneuraminate cytidylyltransferase (rxn01892), EC 2.7.7.43
   CTP + N-Acylneuraminate -> PPi + CMP-N-acylneuraminate  (cytosol)

63. CDP-diacylglycerol synthetase (n-C12:0) (rxn08306), EC 2.7.7.41
   CTP + 1,2-didodecanoyl-sn-glycerol 3-phosphate <-> PPi + CDP-1,2-didodecanoylglycerol  (cytosol)

64. Phosphatidylglycerol synthase (n-C12:0) (rxn09108), EC 2.7.8.5
   Glycerol-3-phosphate + CDP-1,2-didodecanoylglycerol <-> CMP + Phosphatidylglycerophosphate didodecanoyl  (cytosol)

65. phosphatidylglycerol phosphate phosphatase (n-C14:0) (rxn09101), EC 3.1.3.27
   H2O + Phosphatidylglycerophosphate didodecanoyl -> Phosphate + H+ + Phosphatidylglycerol didodecanoyl  (cytosol)

66. Phosphatidylserine syntase (n-C12:0) (rxn09205), EC 2.7.8.8
   L-Serine + CDP-1,2-didodecanoylglycerol -> CMP + H+ + phosphatidylserine didodecanoyl  (cytosol)

67. Phosphatidylserine decarboxylase (n-C12:0) (rxn09197), EC 4.1.1.65
   2 H+ + phosphatidylserine didodecanoyl <-> CO2 + phosphatidylethanolamine didodecanoyl  (cytosol)

68. CDP-diacylglycerol synthetase (n-C14:0) (rxn08307), EC 2.7.7.41
   CTP + 1,2-ditetradecanoyl-sn-glycerol 3-phosphate <-> PPi + CDP-1,2-ditetradecanoylglycerol  (cytosol)

69. Phosphatidylglycerol synthase (n-C14:0) (rxn09109), EC 2.7.8.5
   Glycerol-3-phosphate + CDP-1,2-ditetradecanoylglycerol <-> CMP + Phosphatidylglycerophosphate ditetradecanoyl  (cytosol)

70. phosphatidylglycerol phosphate phosphatase (n-C14:0) (rxn09102), EC 3.1.3.27
   H2O + Phosphatidylglycerophosphate ditetradecanoyl -> Phosphate + H+ + Phosphatidylglycerol ditetradecanoyl  (cytosol)

71. Phosphatidylserine syntase (n-C14:0) (rxn09206), EC 2.7.8.8
   L-Serine + CDP-1,2-ditetradecanoylglycerol -> CMP + H+ + phosphatidylserine ditetradecanoyl  (cytosol)

72. Phosphatidylserine decarboxylase (n-C14:0) (rxn09198), EC 4.1.1.65
   2 H+ + phosphatidylserine ditetradecanoyl <-> CO2 + phosphatidylethanolamine ditetradecanoyl  (cytosol)

73. CDP-diacylglycerol synthetase (n-C14:1) (rxn08308), EC 2.7.7.41
   CTP + 1,2-ditetradec-7-enoyl-sn-glycerol 3-phosphate <-> PPi + CDP-1,2-ditetradec-7-enoylglycerol  (cytosol)

74. Phosphatidylglycerol synthase (n-C14:1) (rxn09110), EC 2.7.8.5
   Glycerol-3-phosphate + CDP-1,2-ditetradec-7-enoylglycerol <-> CMP + Phosphatidylglycerophosphate ditetradec-7-enoyl  (cytosol)

75. phosphatidylglycerol phosphate phosphatase (n-C14:1) (rxn09103), EC 3.1.3.27
   H2O + Phosphatidylglycerophosphate ditetradec-7-enoyl -> Phosphate + H+ + Phosphatidylglycerol ditetradec-7-enoyl  (cytosol)

76. Phosphatidylserine syntase (n-C14:1) (rxn09207), EC 2.7.8.8
   L-Serine + CDP-1,2-ditetradec-7-enoylglycerol -> CMP + H+ + phosphatidylserine ditetradec-7-enoyl  (cytosol)

77. Phosphatidylserine decarboxylase (n-C14:1) (rxn09199), EC 4.1.1.65
   2 H+ + phosphatidylserine ditetradec-7-enoyl <-> CO2 + phosphatidylethanolamine ditetradec-7-enoyl  (cytosol)

78. CDP-diacylglycerol synthetase (n-C16:0) (rxn08309), EC 2.7.7.41
   CTP + 1,2-dihexadecanoyl-sn-glycerol 3-phosphate <-> PPi + CDP-1,2-dihexadecanoylglycerol  (cytosol)

79. Phosphatidylglycerol synthase (n-C16:0) (rxn09111), EC 2.7.8.5
   Glycerol-3-phosphate + CDP-1,2-dihexadecanoylglycerol -> CMP + Phosphatidylglycerophosphate dihexadecanoyl  (cytosol)

80. phosphatidylglycerol phosphate phosphatase (n-C16:0) (rxn09104), EC 3.1.3.27
   H2O + Phosphatidylglycerophosphate dihexadecanoyl -> Phosphate + H+ + Phosphatidylglycerol dihexadecanoyl  (cytosol)

81. Phosphatidylserine syntase (n-C16:0) (rxn09208), EC 2.7.8.8
   L-Serine + CDP-1,2-dihexadecanoylglycerol -> CMP + H+ + phosphatidylserine dihexadecanoyl  (cytosol)

82. Phosphatidylserine decarboxylase (n-C16:0) (rxn09200), EC 4.1.1.65
   2 H+ + phosphatidylserine dihexadecanoyl <-> CO2 + phosphatidylethanolamine dihexadecanoyl  (cytosol)

83. CDP-diacylglycerol synthetase (n-C16:1) (rxn08310), EC 2.7.7.41
   CTP + 1,2-dihexadec-9-enoyl-sn-glycerol 3-phosphate <-> PPi + CDP-1,2-dihexadec-9-enoylglycerol  (cytosol)

84. Phosphatidylglycerol synthase (n-C16:1) (rxn09112), EC 2.7.8.5
   Glycerol-3-phosphate + CDP-1,2-dihexadec-9-enoylglycerol <-> CMP + Phosphatidylglycerophosphate dihexadec-9-enoyl  (cytosol)

85. phosphatidylglycerol phosphate phosphatase (n-C16:1) (rxn09105), EC 3.1.3.27
   H2O + Phosphatidylglycerophosphate dihexadec-9-enoyl -> Phosphate + H+ + Phosphatidylglycerol dihexadec-9-enoyl  (cytosol)

86. Phosphatidylserine syntase (n-C16:1) (rxn09209), EC 2.7.8.8
   L-Serine + CDP-1,2-dihexadec-9-enoylglycerol -> CMP + H+ + phosphatidylserine dihexadec-9-enoyl  (cytosol)

87. Phosphatidylserine decarboxylase (n-C16:1) (rxn09201), EC 4.1.1.65
   2 H+ + phosphatidylserine dihexadec-9-enoyl <-> CO2 + phosphatidylethanolamine dihexadec-9enoyl  (cytosol)

88. CDP-diacylglycerol synthetase (n-C18:0) (rxn08311), EC 2.7.7.41
   CTP + 1,2-dioctadecanoyl-sn-glycerol 3-phosphate <-> PPi + CDP-1,2-dioctadecanoylglycerol  (cytosol)

89. Phosphatidylglycerol synthase (n-C18:0) (rxn09113), EC 2.7.8.5
   Glycerol-3-phosphate + CDP-1,2-dioctadecanoylglycerol <-> CMP + Phosphatidylglycerophosphate dioctadecanoyl  (cytosol)

90. phosphatidylglycerol phosphate phosphatase (n-C18:0) (rxn09106), EC 3.1.3.27
   H2O + Phosphatidylglycerophosphate dioctadecanoyl -> Phosphate + H+ + Phosphatidylglycerol dioctadecanoyl  (cytosol)

91. Phosphatidylserine syntase (n-C18:0) (rxn09210), EC 2.7.8.8
   L-Serine + CDP-1,2-dioctadecanoylglycerol -> CMP + H+ + phosphatidylserine dioctadecanoyl  (cytosol)

92. Phosphatidylserine decarboxylase (n-C18:0) (rxn09202), EC 4.1.1.65
   2 H+ + phosphatidylserine dioctadecanoyl <-> CO2 + phosphatidylethanolamine dioctadecanoyl  (cytosol)

93. CDP-diacylglycerol synthetase (n-C18:1) (rxn08312), EC 2.7.7.41
   CTP + 1,2-dioctadec-11-enoyl-sn-glycerol 3-phosphate <-> PPi + CDP-1,2-dioctadec-11-enoylglycerol  (cytosol)

94. Phosphatidylglycerol synthase (n-C18:1) (rxn09114), EC 2.7.8.5
   Glycerol-3-phosphate + CDP-1,2-dioctadec-11-enoylglycerol <-> CMP + Phosphatidylglycerophosphate dioctadec-11-enoyl  (cytosol)

95. phosphatidylglycerol phosphate phosphatase (n-C18:1) (rxn09107), EC 3.1.3.27
   H2O + Phosphatidylglycerophosphate dioctadec-11-enoyl -> Phosphate + H+ + Phosphatidylglycerol dioctadec-11-enoyl  (cytosol)

96. Phosphatidylserine syntase (n-C18:1) (rxn09211), EC 2.7.8.8
   L-Serine + CDP-1,2-dioctadec-11-enoylglycerol -> CMP + H+ + phosphatidylserine dioctadec-11-enoyl  (cytosol)

97. Phosphatidylserine decarboxylase (n-C18:1) (rxn09203), EC 4.1.1.65
   2 H+ + phosphatidylserine dioctadec-11-enoyl <-> CO2 + phosphatidylethanolamine dioctadec-11-enoyl  (cytosol)

98. ribonucleoside-triphosphate reductase (CTP) (flavodoxin) (rxn09237)
   CTP + flavodoxin (reduced) <-> H2O + dCTP + flavodoxin (oxidized)  (cytosol)

99. flavodoxin reductase (NADPH) (rxn08519), EC 1.18.1.2
   NADPH + H+ + flavodoxin (oxidized) <-> NADP + flavodoxin (reduced)  (cytosol)

100. ribonucleoside-triphosphate reductase (ATP) (flavodoxin) (rxn09235)
   ATP + flavodoxin (reduced) <-> H2O + dATP + flavodoxin (oxidized)  (cytosol)

101. rxn90003, EC 2.7.2.3
   H+ + dATP + 3-Phosphoglycerate <-> dADP + 1,3-Bisphospho-D-glycerate  (cytosol)

102. rxn90002, EC 2.7.2.3
   H+ + 3-Phosphoglycerate + dGTP <-> 1,3-Bisphospho-D-glycerate + dGDP  (cytosol)

103. mevalonate kinase (ctp) (rxn09616), EC 2.7.1.36
   CTP + Mevalonic acid -> CDP + 5-phosphomevalonate  (cytosol)

104. phosphopantothenate-cysteine ligase (rxn10003), EC 6.3.2.5
   CTP + L-Cysteine + 4-phosphopantothenate -> Phosphate + H+ + CDP + (R)-4'-Phosphopantothenoyl-L-cysteine  (cytosol)

105. isoheptadecanoyl-phosphatidate cytidylyltransferase (rxn10220), EC 2.7.7.41
   CTP + 1,2-diisoheptadecanoyl-sn-glycerol 3-phosphate <-> PPi + CDP-1,2-diisoheptadecanoylglycerol  (cytosol)

106. isoheptadecanoyl-CDPdiacylglycerol-serine O-phosphatidyltransferase (rxn10226), EC 2.7.8.8
   L-Serine + CDP-1,2-diisoheptadecanoylglycerol -> CMP + H+ + Diisoheptadecanoylphosphatidylserine  (cytosol)

107. isoheptadecanoyl-CDPdiacylglycerol:sn-glycerol-3-phosphate 3-phosphatidyltransferase (rxn10259), EC 2.7.8.5
   Glycerol-3-phosphate + CDP-1,2-diisoheptadecanoylglycerol -> CMP + Diisoheptadecanoylphosphatidylglycerophosphate  (cytosol)

108. isoheptadecanoyl-Phosphatidylglycerophosphate phosphohydrolase (rxn10265), EC 3.1.3.27
   H2O + Diisoheptadecanoylphosphatidylglycerophosphate -> Phosphate + H+ + Diisoheptadecanoylphosphatidylglycerol  (cytosol)

109. anteisoheptadecanoyl-phosphatidate cytidylyltransferase (rxn10221), EC 2.7.7.41
   CTP + 1,2-dianteisoheptadecanoyl-sn-glycerol 3-phosphate <-> PPi + CDP-1,2-dianteisoheptadecanoylglycerol  (cytosol)

110. anteisoheptadecanoyl-CDPdiacylglycerol-serine O-phosphatidyltransferase (rxn10227), EC 2.7.8.8
   L-Serine + CDP-1,2-dianteisoheptadecanoylglycerol -> CMP + H+ + Dianteisoheptadecanoylphosphatidylserine  (cytosol)

111. anteisoheptadecanoyl-CDPdiacylglycerol:sn-glycerol-3-phosphate 3-phosphatidyltransferase (rxn10260), EC 2.7.8.5
   Glycerol-3-phosphate + CDP-1,2-dianteisoheptadecanoylglycerol -> CMP + Dianteisoheptadecanoylphosphatidylglycerophosphate  (cytosol)

112. anteisoheptadecanoyl-Phosphatidylglycerophosphate phosphohydrolase (rxn10266), EC 3.1.3.27
   H2O + Dianteisoheptadecanoylphosphatidylglycerophosphate -> Phosphate + H+ + Dianteisoheptadecanoylphosphatidylglycerol  (cytosol)

113. isotetradecanoyl-phosphatidate cytidylyltransferase (rxn10222), EC 2.7.7.41
   CTP + 1,2-diisotetradecanoyl-sn-glycerol 3-phosphate <-> PPi + CDP-1,2-diisotetradecanoylglycerol  (cytosol)

114. isotetradecanoyl-CDPdiacylglycerol-serine O-phosphatidyltransferase (rxn10228), EC 2.7.8.8
   L-Serine + CDP-1,2-diisotetradecanoylglycerol -> CMP + H+ + Diisotetradecanoylphosphatidylserine  (cytosol)

115. isotetradecanoyl-CDPdiacylglycerol:sn-glycerol-3-phosphate 3-phosphatidyltransferase (rxn10261), EC 2.7.8.5
   Glycerol-3-phosphate + CDP-1,2-diisotetradecanoylglycerol -> CMP + Diisotetradecanoylphosphatidylglycerophosphate  (cytosol)

116. isotetradecanoyl-Phosphatidylglycerophosphate phosphohydrolase (rxn10267), EC 3.1.3.27
   H2O + Diisotetradecanoylphosphatidylglycerophosphate -> Phosphate + H+ + Diisotetradecanoylphosphatidylglycerol  (cytosol)

117. isopentadecanoyl-phosphatidate cytidylyltransferase (rxn10223), EC 2.7.7.41
   CTP + 1,2-diisopentadecanoyl-sn-glycerol 3-phosphate <-> PPi + CDP-1,2-diisopentadecanoylglycerol  (cytosol)

118. isopentadecanoyl-CDPdiacylglycerol-serine O-phosphatidyltransferase (rxn10229), EC 2.7.8.8
   L-Serine + CDP-1,2-diisopentadecanoylglycerol -> CMP + H+ + Diisopentadecanoylphosphatidylserine  (cytosol)

119. isopentadecanoyl-CDPdiacylglycerol:sn-glycerol-3-phosphate 3-phosphatidyltransferase (rxn10262), EC 2.7.8.5
   Glycerol-3-phosphate + CDP-1,2-diisopentadecanoylglycerol -> CMP + Diisopentadecanoylphosphatidylglycerophosphate  (cytosol)

120. isopentadecanoyl-Phosphatidylglycerophosphate phosphohydrolase (rxn10268), EC 3.1.3.27
   H2O + Diisopentadecanoylphosphatidylglycerophosphate -> Phosphate + H+ + Diisopentadecanoylphosphatidylglycerol  (cytosol)

121. anteisopentadecanoyl-phosphatidate cytidylyltransferase (rxn10224), EC 2.7.7.41
   CTP + 1,2-dianteisopentadecanoyl-sn-glycerol 3-phosphate <-> PPi + CDP-1,2-dianteisopentadecanoylglycerol  (cytosol)

122. anteisopentadecanoyl-CDPdiacylglycerol-serine O-phosphatidyltransferase (rxn10230), EC 2.7.8.8
   L-Serine + CDP-1,2-dianteisopentadecanoylglycerol -> CMP + H+ + Dianteisopentadecanoylphosphatidylserine  (cytosol)

123. anteisopentadecanoyl-CDPdiacylglycerol:sn-glycerol-3-phosphate 3-phosphatidyltransferase (rxn10263), EC 2.7.8.5
   Glycerol-3-phosphate + CDP-1,2-dianteisopentadecanoylglycerol -> CMP + Dianteisopentadecanoylphosphatidylglycerophosphate  (cytosol)

124. anteisopentadecanoyl-Phosphatidylglycerophosphate phosphohydrolase (rxn10269), EC 3.1.3.27
   H2O + Dianteisopentadecanoylphosphatidylglycerophosphate -> Phosphate + H+ + Dianteisopentadecanoylphosphatidylglycerol  (cytosol)

125. isohexadecanoyl-phosphatidate cytidylyltransferase (rxn10225), EC 2.7.7.41
   CTP + 1,2-diisohexadecanoyl-sn-glycerol 3-phosphate <-> PPi + CDP-1,2-diisohexadecanoylglycerol  (cytosol)

126. isohexadecanoyl-CDPdiacylglycerol-serine O-phosphatidyltransferase (rxn10231), EC 2.7.8.8
   L-Serine + CDP-1,2-diisohexadecanoylglycerol -> CMP + H+ + Diisohexadecanoylphosphatidylserine  (cytosol)

127. isohexadecanoyl-CDPdiacylglycerol:sn-glycerol-3-phosphate 3-phosphatidyltransferase (rxn10264), EC 2.7.8.5
   Glycerol-3-phosphate + CDP-1,2-diisohexadecanoylglycerol -> CMP + Diisohexadecanoylphosphatidylglycerophosphate  (cytosol)

128. isohexadecanoyl-Phosphatidylglycerophosphate phosphohydrolase (rxn10270), EC 3.1.3.27
   H2O + Diisohexadecanoylphosphatidylglycerophosphate -> Phosphate + H+ + Diisohexadecanoylphosphatidylglycerol  (cytosol)

129. (S)-2-Aceto-2-hydroxybutanoate pyruvate-lyase (carboxylating) (rxn03194), EC 2.2.1.6
   2-Oxobutyrate + 2-Hydroxyethyl-ThPP -> TPP + 2-Aceto-2-hydroxybutanoate  (cytosol)

130. D-xylulose-5-phosphate:thiamin diphosphate (rxn04676), EC 2.2.1.1, 2.2.1.3
   TPP + D-Xylulose5-phosphate <-> Glyceraldehyde3-phosphate + 2-(1,2-Dihydroxyethyl)-TPP  (cytosol)

131. D-Sedoheptulose-7-phosphate:thiamin diphosphate (rxn04678), EC 2.2.1.1
   TPP + Sedoheptulose7-phosphate <-> ribose-5-phosphate + 2-(1,2-Dihydroxyethyl)-TPP  (cytosol)

132. Taurodeoxycholate amidohydrolase (rxn03095), EC 3.5.1.24
   H2O + Taurodeoxycholate <-> Taurine + Deoxycholate  (cytosol)

133. D-Mannitol-1-phosphate:NAD+ 5-oxidoreductase (rxn00546), EC 1.1.1.17
   NAD + D-mannitol-1-phosphate <-> NADH + H+ + D-fructose-6-phosphate  (cytosol)

134. Pyrophosphate:D-fructose-6-phosphate 1-phosphotransferase (rxn00551), EC 2.7.1.90
   PPi + D-fructose-6-phosphate -> Phosphate + H+ + D-fructose-1,6-bisphosphate  (cytosol)

135. D-Glucose-6-phosphate ketol-isomerase (rxn00558), EC 5.3.1.9
   D-glucose-6-phosphate <-> D-fructose-6-phosphate  (cytosol)

136. D-Mannose-6-phosphate ketol-isomerase (rxn00559), EC 5.3.1.8
   D-mannose-6-phosphate <-> D-fructose-6-phosphate  (cytosol)

137. trans-1,2-dihydrobenzene-1,2-diol:NADP+ oxidoreductase (rxn00585), EC 1.3.1.20
   NADP + trans-1,2-Dihydrobenzene-1,2-diol -> NADPH + H+ + Catechol  (cytosol)

138. Benzoate,NADH:oxygen oxidoreductase (1,2-hydroxylating, (rxn00590), EC 1.14.12.10
   NADH + O2 + Benzoate -> NAD + CO2 + Catechol  (cytosol)

139. 1L-myo-Inositol-1-phosphate lyase (isomerizing) (rxn00609), EC 5.5.1.4
   Inositol 1-phosphate <-> D-glucose-6-phosphate  (cytosol)

140. Glycerophosphodiester glycerophosphohydrolase (rxn00622), EC 3.1.4.46
   H2O + Glycerophosphodiester -> Alcohol + Glycerol-3-phosphate  (cytosol)

141. thiol-containing-reductant:hydroperoxide oxidoreductase (rxn12013), EC 1.11.1.15
   H2O + Alcohol + R-S-S-R -> 2 RSH + ROOH  (cytosol)

142. thiol-containing-reductant:hydroperoxide oxidoreductase (rxn07199), EC 1.11.1.15
   2 RSH + ROOH <-> H2O + ROH + R-S-S-R  (cytosol)

143. G3POA_BS (rxn05269), EC 2.3.1.15
   Glycerol-3-phosphate + 0.1 Palmitoyl-CoA + 0.03 strcoa + 0.03 Myristoyl-CoA + 0.07 fa11coa + 0.17 fa12coa + 0.01 fa1coa + 0.2 fa3coa + 0.34 fa4coa + 0.05 fa6coa <-> CoA + 0.01 1ag3p_BS  (cytosol)

144. glycerol-3-phosphate O-acyltransferase (rxn10410), EC 2.3.1.15
   Glycerol-3-phosphate + 0.1 Palmitoyl-CoA + 0.03 strcoa + 0.03 Myristoyl-CoA + 0.07 Iso-C17:0 CoA + 0.17 Anteiso-C17:0 CoA + 0.01 Iso-C14:0 CoA + 0.2 Iso-C15:0 CoA + 0.34 Anteiso-C15:0 CoA + 0.05 Iso-C16:0 CoA <-> CoA + 0.01 1ag3p_BS  (cytosol)

145. glycerol-3-phosphate acyltransferase (C12:0) (rxn08546), EC 2.3.1.15
   Glycerol-3-phosphate + Dodecanoyl-ACP -> ACP + 1-dodecanoyl-sn-glycerol 3-phosphate  (cytosol)

146. 1-tetradec-7-enoyl-sn-glycerol 3-phosphate O-acyltransferase (n-C14:1) (rxn08085), EC 2.3.1.51
   Tetradecenoyl-ACP + 1-tetradec-7-enoyl-sn-glycerol 3-phosphate <-> ACP + 1,2-ditetradec-7-enoyl-sn-glycerol 3-phosphate  (cytosol)

147. 1-octadec-7-enoyl-sn-glycerol 3-phosphate O-acyltransferase (n-C18:1) (rxn08089), EC 2.3.1.51
   Octadecenoyl-ACP + 1-octadec-11-enoyl-sn-glycerol 3-phosphate <-> ACP + 1,2-dioctadec-11-enoyl-sn-glycerol 3-phosphate  (cytosol)

148. glycerol-3-phosphate acyltransferase (C14:1) (rxn08548), EC 2.3.1.15
   Glycerol-3-phosphate + Tetradecenoyl-ACP <-> ACP + 1-tetradec-7-enoyl-sn-glycerol 3-phosphate  (cytosol)

149. glycerol-3-phosphate acyltransferase (C18:1) (rxn08552), EC 2.3.1.15
   Glycerol-3-phosphate + Octadecenoyl-ACP <-> ACP + 1-octadec-11-enoyl-sn-glycerol 3-phosphate  (cytosol)

150. Lysophospholipase L1 (2-acylglycerophosphotidate, n-C18:1) (periplasm) (rxn08802), EC 3.1.1.5
   H2O + 1-octadec-11-enoyl-sn-glycerol 3-phosphate -> H+ + Glycerol-3-phosphate + octadecenoate  (cytosol)

151. glycerol-3-phosphate acyltransferase (C14:0) (rxn08547), EC 2.3.1.15
   Glycerol-3-phosphate + Myristoyl-ACP -> ACP + 1-tetradecanoyl-sn-glycerol 3-phosphate  (cytosol)

152. 1-tetradecanoyl-sn-glycerol 3-phosphate O-acyltransferase (n-C14:0) (rxn08084), EC 2.3.1.51
   Myristoyl-ACP + 1-tetradecanoyl-sn-glycerol 3-phosphate -> ACP + 1,2-ditetradecanoyl-sn-glycerol 3-phosphate  (cytosol)

153. Lysophospholipase L1 (2-acylglycerophosphotidate, n-C14:0) (periplasm) (rxn08797), EC 3.1.1.5
   H2O + 1-tetradecanoyl-sn-glycerol 3-phosphate -> H+ + Glycerol-3-phosphate + Myristic acid  (cytosol)

154. glycerol-3-phosphate acyltransferase (C16:0) (rxn08549), EC 2.3.1.15
   Glycerol-3-phosphate + Palmitoyl-ACP -> ACP + 1-hexadecanoyl-sn-glycerol 3-phosphate  (cytosol)

155. 1-hexadecanoyl-sn-glycerol 3-phosphate O-acyltransferase (n-C16:0) (rxn08086), EC 2.3.1.51
   Palmitoyl-ACP + 1-hexadecanoyl-sn-glycerol 3-phosphate -> ACP + 1,2-dihexadecanoyl-sn-glycerol 3-phosphate  (cytosol)

156. Lysophospholipase L1 (2-acylglycerophosphotidate, n-C16:0) (periplasm) (rxn08799), EC 3.1.1.5
   H2O + 1-hexadecanoyl-sn-glycerol 3-phosphate -> H+ + Glycerol-3-phosphate + Palmitate  (cytosol)